Cardiolipin Biosynthesis CL(a-13:0/15:0/16:0/24:0) (SMP0311143)

Organism: Mus musculus
Category: Metabolite Pathway / Metabolic

Description
Cardiolipin (CL) is an important component of the inner mitochondrial membrane where it constitutes about 20% of the total lipid composition. It is essential for the optimal function of numerous enzymes that are involved in mitochondrial energy metabolism (Wikipedia). Cardiolipin biosynthesis occurs mainly in the mitochondria, but there also exists an alternative synthesis route for CDP-diacylglycerol that takes place in the endoplasmic reticulum. This second route may supplement this pathway. All membrane-localized enzymes are coloured dark green in the image. First, dihydroxyacetone phosphate (or glycerone phosphate) from glycolysis is used by the cytosolic enzyme glycerol-3-phosphate dehydrogenase [NAD(+)] to synthesize sn-glycerol 3-phosphate. Second, the mitochondrial outer membrane enzyme glycerol-3-phosphate acyltransferase esterifies an acyl-group to the sn-1 position of sn-glycerol 3-phosphate to form 1-acyl-sn-glycerol 3-phosphate (lysophosphatidic acid or LPA). Third, the enzyme 1-acyl-sn-glycerol-3-phosphate acyltransferase converts LPA into phosphatidic acid (PA or 1,2-diacyl-sn-glycerol 3-phosphate) by esterifying an acyl-group to the sn-2 position of the glycerol backbone. PA is then transferred to the inner mitochondrial membrane to continue cardiolipin synthesis. Fourth, magnesium-dependent phosphatidate cytidylyltransferase catalyzes the conversion of PA into CDP-diacylglycerol. Fifth, CDP-diacylglycerol--glycerol-3-phosphate 3-phosphatidyltransferase synthesizes phosphatidylglycerophosphate (PGP). Sixth, phosphatidylglycerophosphatase and protein-tyrosine phosphatase dephosphorylates PGP to form phosphatidylglycerol (PG). Last, cardiolipin synthase catalyzes the synthesis of cardiolipin by transferring a phosphatidyl group from a second CDP-diacylglycerol to PG. It requires a divalent metal cation cofactor.

Proteins
Glycerol-3-phosphate dehydrogenase [NAD(+)], cytoplasmic (Gpd1, P13707); Glycerol-3-phosphate dehydrogenase [NAD(+)], cytoplasmic (Gpd1, Q5DTS5); 1-Acyl-sn-glycerol-3-phosphate acyltransferase epsilon (Agpat5, Q9D1E8); 1-acyl-sn-glycerol-3-phosphate acyltransferase epsilon (Agpat5, Q8CGN6); Phosphatidate cytidylyltransferase 2 (Cds2, Q99L43); Phosphatidate cytidylyltransferase 2 (Cds2, Q6NSU1); CDP-diacylglycerol--glycerol-3-phosphate 3-phosphatidyltransferase, mitochondrial (Pgs1, Q8BHF7); CDP-diacylglycerol--glycerol-3-phosphate 3-phosphatidyltransferase, mitochondrial (Pgs1, Q8R4R7); Phosphatidylglycerophosphatase and protein-tyrosine phosphatase 1 (Ptpmt1, Q66GT5); Phosphatidylglycerophosphatase and protein-tyrosine phosphatase 1 (Ptpmt1, Q9D622); Glycerol-3-phosphate acyltransferase; Cardiolipin synthase

Genes in the diagram
Gpam, Crls1

Metabolites
Anteisotridecanoyl-CoA; CDP-DG(16:0/24:0); Coenzyme A; Cytidine monophosphate; Cytidine triphosphate; Dihydroxyacetone phosphate; Glycerol 3-phosphate; Hydrogen Ion; LysoPA(a-13:0/0:0); NAD; NADH; Pentadecanoyl-CoA; PG(16:0/16:0); Phosphate; Pyrophosphate; Water

Reactions among these elements
1. Dihydroxyacetone phosphate + NADH => Glycerol 3-phosphate + NAD; catalysed by Glycerol-3-phosphate dehydrogenase [NAD(+)], cytoplasmic (Gpd1)
2. Anteisotridecanoyl-CoA + Glycerol 3-phosphate => Coenzyme A + LysoPA(a-13:0/0:0); catalysed by Glycerol-3-phosphate acyltransferase

References
PMID 3027100, PMID 3755721, PMID 3015943, PMID 1721057, PMID 16682971, PMID 16141072